Cardiolipin Biosynthesis CL(i-13:0/i-24:0/a-25:0/i-15:0) (SMP0060601, PW061551)

Organism: Homo sapiens
Category: Disease

Description:
Cardiolipin (CL) is an important component of the inner mitochondrial membrane where it constitutes about 20% of the total lipid composition. It is essential for the optimal function of numerous enzymes that are involved in mitochondrial energy metabolism. (Wikipedia) Cardiolipin biosynthesis occurs mainly in the mitochondria, but there also exists an alternative synthesis route for CDP-diacylglycerol that takes place in the endoplasmic reticulum. This second route may supplement this pathway. All membrane-localized enzymes are coloured dark green in the image. First, dihydroxyacetone phosphate (or glycerone phosphate) from glycolysis is used by the cytosolic enzyme glycerol-3-phosphate dehydrogenase [NAD(+)] to synthesize sn-glycerol 3-phosphate. Second, the mitochondrial outer membrane enzyme glycerol-3-phosphate acyltransferase esterifies an acyl-group to the sn-1 position of sn-glycerol 3-phosphate to form 1-acyl-sn-glycerol 3-phosphate (lysophosphatidic acid or LPA). Third, the enzyme 1-acyl-sn-glycerol-3-phosphate acyltransferase converts LPA into phosphatidic acid (PA or 1,2-diacyl-sn-glycerol 3-phosphate) by esterifying an acyl-group to the sn-2 position of the glycerol backbone. PA is then transferred to the inner mitochondrial membrane to continue cardiolipin synthesis. Fourth, magnesium-dependent phosphatidate cytidylyltransferase catalyzes the conversion of PA into CDP-diacylglycerol. Fifth, CDP-diacylglycerol--glycerol-3-phosphate 3-phosphatidyltransferase synthesizes phosphatidylglycerophosphate (PGP). Sixth, phosphatidylglycerophosphatase and protein-tyrosine phosphatase dephosphorylates PGP to form phosphatidylglycerol (PG). Last, cardiolipin synthase catalyzes the synthesis of cardiolipin by transferring a phosphatidyl group from a second CDP-diacylglycerol to PG. It requires a divalent metal cation cofactor. Newly synthesized cardiolipins undergo remodeling, a process carried out by the enzyme tafazzin. A mutated tafazzin gene disrupts this post-synthetic remodeling and causes Barth syndrome (BTHS), an X-linked human disease (PMID: 16973164). BTHS patients seem to lack acyl specificity and consequently, many potential cardiolipin species can exist (PMID: 16226238).

Proteins:
Phosphatidate cytidylyltransferase 2 (CDS2, O95674); Cardiolipin synthase (CRLS1, Q9UJA2); CDP-diacylglycerol--glycerol-3-phosphate 3-phosphatidyltransferase, mitochondrial (PGS1, Q32NB8); Glycerol-3-phosphate acyltransferase 1, mitochondrial (GPAM, Q9HCL2); Glycerol-3-phosphate dehydrogenase [NAD(+)], cytoplasmic (GPD1, P21695); Phosphatidylglycerophosphatase and protein-tyrosine phosphatase 1 (PTPMT1, Q8WUK0); 1-acyl-sn-glycerol-3-phosphate acyltransferase epsilon (AGPAT5, Q9NUQ2)

Metabolites:
CDP-DG(a-25:0/i-15:0); CDP-DG(i-13:0/i-24:0); CL(i-13:0/i-24:0/a-25:0/i-15:0); Coenzyme A; Cytidine monophosphate; Cytidine triphosphate; Dihydroxyacetone phosphate; Glycerol 3-phosphate; Hydrogen Ion; Isotetracosanoyl-CoA; Isotridecanoyl-CoA; LPA(i-13:0/0:0); NAD; NADH; PA(i-13:0/i-24:0); PG(i-13:0/i-24:0); PGP(i-13:0/i-24:0); Phosphate; Pyrophosphate; Water

Reactions:
1. NADH + Dihydroxyacetone phosphate + Hydrogen Ion => NAD + Glycerol 3-phosphate; catalyst: Glycerol-3-phosphate dehydrogenase [NAD(+)], cytoplasmic (GPD1)
2. Isotridecanoyl-CoA + Glycerol 3-phosphate => Coenzyme A + LPA(i-13:0/0:0); catalyst: Glycerol-3-phosphate acyltransferase 1, mitochondrial (GPAM)
3. Isotetracosanoyl-CoA + LPA(i-13:0/0:0) => Coenzyme A + PA(i-13:0/i-24:0); catalyst: 1-acyl-sn-glycerol-3-phosphate acyltransferase epsilon (AGPAT5)
4. Cytidine triphosphate + PA(i-13:0/i-24:0) => CDP-DG(i-13:0/i-24:0) + Pyrophosphate; catalyst: Phosphatidate cytidylyltransferase 2 (CDS2); EC 2.7.7.41
5. CDP-DG(i-13:0/i-24:0) + Glycerol 3-phosphate => Cytidine monophosphate + PGP(i-13:0/i-24:0); catalyst: CDP-diacylglycerol--glycerol-3-phosphate 3-phosphatidyltransferase, mitochondrial (PGS1); EC 2.7.8.5
6. Water + PGP(i-13:0/i-24:0) => PG(i-13:0/i-24:0) + Phosphate; catalyst: Phosphatidylglycerophosphatase and protein-tyrosine phosphatase 1 (PTPMT1)
7. CDP-DG(a-25:0/i-15:0) + PG(i-13:0/i-24:0) => Cytidine monophosphate + CL(i-13:0/i-24:0/a-25:0/i-15:0); catalyst: Cardiolipin synthase (CRLS1)

Linked pathways:
Glycolysis via Dihydroxyacetone phosphate

References:
PMID 16678169, PMID 21173190, PMID 22409430, PMID 18238778, PMID 16460752, PMID 24549054, PMID 7772607, PMID 14702039, PMID 17974005